I49 (AGStecher/OMM12-Resource): L-lysine fermentation to acetate and butanoate
Organism: Limosilactobacillus reuteri
4 reactions and 4 genes.

reaction | equation | compartment | EC | gene rule | PMID
rxn00173_c0: acetyl-CoA:phosphate acetyltransferase | Phosphate + Acetyl-CoA <=> CoA + Acetylphosphate | cytosol | 2.3.1.8 | QQR15205_1 | -
rxn00225_c0: ATP:acetate phosphotransferase | ATP + Acetate <=> ADP + Acetylphosphate | cytosol | 2.7.2.1 | QQR15037_1 or QQR15610_1 | -
rxn00178_c0: Acetyl-CoA:acetyl-CoA C-acetyltransferase | 2 Acetyl-CoA <=> CoA + Acetoacetyl-CoA | cytosol | 2.3.1.16, 2.3.1.9 | QQR15524_1 | -
rxn00874_c0: butanoyl-CoA:acetyl-CoA C-butanoyltransferase | Acetyl-CoA + Butyryl-CoA <=> CoA + 3-Oxohexanoyl-CoA | cytosol | 2.3.1.9, 2.3.1.16 | QQR15524_1 | -

Genes: QQR15205_1, QQR15524_1, QQR15037_1, QQR15610_1